Transport, Outer Membrane Porin in an organism or community that the file does not name (part 2 of 2)
Subsystem of SRR9220565.asm1 (Gibbons-Lab/2021_microbiome_course_data), a genome-scale metabolic model of an organism or community that the file does not name. It holds 285 reactions and 13 genes.
The model file names no subsystems; reactions are grouped by the subsystem or pathway that their identifiers have in BiGG, VMH, KEGG or MetaCyc, so a group may be only a fragment of its pathway.

- D-Glyceraldehyde [extracellular space] <=> D-Glyceraldehyde [periplasm]. Glyceraldehyde transport via diffusion (extracellular to periplasm), encoded by k141_102_2 or k141_118_60 or k141_152_41 or k141_15_22 or k141_29_21.
- Glycine betaine [extracellular space] <=> Glycine betaine [periplasm]. Glycine betaine transport via diffusion (extracellular to periplasm), encoded by k141_102_2 or k141_118_60 or k141_152_41 or k141_15_22 or k141_29_21.
- Glycerol 2-phosphate [extracellular space] <=> Glycerol 2-phosphate [periplasm]. Glycerol-2-phosphate transport via diffusion (extracellular to periplasm), encoded by k141_102_2 or k141_118_60 or k141_152_41 or k141_15_22 or k141_29_21.
- Glycerol 3-phosphate [extracellular space] <=> Glycerol 3-phosphate [periplasm]. Glycerol-3-phosphate transport via diffusion (extracellular to periplasm), encoded by k141_102_2 or k141_118_60 or k141_152_41 or k141_15_22 or k141_29_21.
- (R)-Glycerate [extracellular space] <=> (R)-Glycerate [periplasm]. D-glycerate transport via diffusion (extracellular to periplasm), encoded by k141_102_2 or k141_118_60 or k141_152_41 or k141_15_22 or k141_29_21.
- Glycolate [extracellular space] <=> Glycolate [periplasm]. Glycolate transport via diffusion (extracellular to periplasm), encoded by k141_102_2 or k141_118_60 or k141_152_41 or k141_15_22 or k141_29_21.
- Glycerol [extracellular space] <=> Glycerol [periplasm]. Glycerol transport via diffusion (extracellular to periplasm), encoded by k141_102_2 or k141_118_60 or k141_152_41 or k141_15_22 or k141_29_21.
- Glycine [extracellular space] <=> Glycine [periplasm]. Glycine transport via diffusion (extracellular to periplasm), encoded by k141_102_2 or k141_118_60 or k141_152_41 or k141_15_22 or k141_29_21.
- GMP [extracellular space] <=> GMP [periplasm]. GMP transport via diffusion (extracellular to periplasm), encoded by k141_102_2 or k141_118_60 or k141_152_41 or k141_15_22 or k141_29_21.
- Guanosine [extracellular space] <=> Guanosine [periplasm]. Guanosine transport via diffusion (extracellular to periplasm), encoded by k141_102_2 or k141_118_60 or k141_152_41 or k141_15_22 or k141_29_21.
- Reduced glutathione [extracellular space] <=> Reduced glutathione [periplasm]. Glutathione transport via diffusion (extracellular to periplasm), encoded by k141_102_2 or k141_118_60 or k141_152_41 or k141_15_22 or k141_29_21.
- GTP [extracellular space] <=> GTP [periplasm]. GTP transport via diffusion (extracellular to periplasm), encoded by k141_102_2 or k141_118_60 or k141_152_41 or k141_15_22 or k141_29_21.
- Hydrogen peroxide [extracellular space] <=> Hydrogen peroxide [periplasm]. Hydrogen peroxide transport via diffusion (external), encoded by k141_102_2 or k141_118_60 or k141_152_41 or k141_15_22 or k141_29_21 (can also be spontaneous).
- H2O [extracellular space] <=> H2O [periplasm]. H2O transport via diffusion (extracellular to periplasm), encoded by k141_102_2 or k141_118_60 or k141_152_41 or k141_15_22 or k141_171_95 or k141_215_32 or k141_29_21 or k141_29_49 (can also be spontaneous).
- Hydrogen sulfide [extracellular space] <=> Hydrogen sulfide [periplasm]. H2s transport via diffusion (extracellular to periplasm), encoded by k141_102_2 or k141_118_60 or k141_152_41 or k141_15_22 or k141_29_21.
- Hydrogen [extracellular space] <=> Hydrogen [periplasm]. Hydrogen transport via diffusion (extracellular to periplasm), encoded by k141_102_2 or k141_118_60 or k141_152_41 or k141_15_22 or k141_29_21 or (k141_29_64 and k141_46_14).
- 3-hydroxycinnamic acid [extracellular space] <=> 3-hydroxycinnamic acid [periplasm]. 3-hydroxycinnamic acid transport via diffusion (extracellular to periplasm), encoded by k141_102_2 or k141_118_60 or k141_152_41 or k141_15_22 or k141_29_21.
- Mercury charged 2 [extracellular space] <=> Mercury charged 2 [periplasm]. Mercury (Hg+2) transport via diffusion (extracellular to periplasm), encoded by k141_102_2 or k141_118_60 or k141_152_41 or k141_15_22 or k141_29_21.
- L-Histidine [extracellular space] <=> L-Histidine [periplasm]. L-histidine transport via diffusion (extracellular to periplasm), encoded by k141_102_2 or k141_118_60 or k141_152_41 or k141_15_22 or k141_29_21.
- L-Homoserine [extracellular space] <=> L-Homoserine [periplasm]. L-homoserine transport via diffusion (extracellular to periplasm), encoded by k141_102_2 or k141_118_60 or k141_152_41 or k141_15_22 or k141_29_21.
- 3-(3-hydroxy-phenyl)propionate [extracellular space] <=> 3-(3-hydroxy-phenyl)propionate [periplasm]. 3-(3-hydroxyphenyl)propionate transport via diffusion (extracellular to periplasm), encoded by k141_102_2 or k141_118_60 or k141_152_41 or k141_15_22 or k141_29_21.
- Hexanoate (n-C6:0) [extracellular space] <=> Hexanoate (n-C6:0) [periplasm]. Hexanoate transport via diffusion (extracellular to periplasm), encoded by k141_102_2 or k141_118_60 or k141_152_41 or k141_15_22 or k141_29_21.
- Hypoxanthine [extracellular space] <=> Hypoxanthine [periplasm]. Hypoxanthine transport via diffusion (extracellular to periplasm), encoded by k141_102_2 or k141_118_60 or k141_152_41 or k141_15_22 or k141_29_21.
- H+ [extracellular space] <=> H+ [periplasm]. Proton transport via diffusion (extracellular to periplasm), encoded by k141_102_2 or k141_118_60 or k141_152_41 or k141_15_22 or k141_29_21.
- Isocitrate [extracellular space] <=> Isocitrate [periplasm]. Citrate transport via diffusion extracellular to periplasm, encoded by k141_118_60 or k141_152_41 or k141_15_22 or k141_29_21.
- L-Idonate [extracellular space] <=> L-Idonate [periplasm]. L-idonate transport via diffusion (extracellular to periplasm), encoded by k141_102_2 or k141_118_60 or k141_152_41 or k141_15_22 or k141_29_21.
- L-Isoleucine [extracellular space] <=> L-Isoleucine [periplasm]. L-isoleucine transport via diffusion (extracellular to periplasm), encoded by k141_102_2 or k141_118_60 or k141_152_41 or k141_15_22 or k141_29_21.
- IMP [extracellular space] <=> IMP [periplasm]. IMP transport via diffusion (extracellular to periplasm), encoded by k141_102_2 or k141_118_60 or k141_152_41 or k141_15_22 or k141_29_21.
- Indole [extracellular space] <=> Indole [periplasm]. Indole transport via diffusion (extracellular to periplasm), encoded by k141_102_2 or k141_118_60 or k141_152_41 or k141_15_22 or k141_29_21.
- Myo-Inositol [extracellular space] <=> Myo-Inositol [periplasm]. Inositol transport via diffusion (extracellular to periplasm), encoded by k141_102_2 or k141_118_60 or k141_152_41 or k141_15_22 or k141_29_21.
- Isethionic acid [extracellular space] <=> Isethionic acid [periplasm]. Isethionate transport via diffusion (extracellular to periplasm), encoded by k141_102_2 or k141_118_60 or k141_152_41 or k141_15_22 or k141_29_21.
- Potassium [extracellular space] <=> Potassium [periplasm]. Potassium transport via diffusion (extracellular to periplasm), encoded by k141_102_2 or k141_118_60 or k141_152_41 or k141_15_22 or k141_29_21.
- L-alanine-D-glutamate [extracellular space] <=> L-alanine-D-glutamate [periplasm]. L-alanyl-D-glutamate transport via diffusion (extracellular to periplasm), encoded by k141_118_60 or k141_152_41 or k141_15_22 or k141_29_21.
- L-alanine-L-glutamate [extracellular space] <=> L-alanine-L-glutamate [periplasm]. L-alanyl-L-glutamate transport via diffusion (extracellular to periplasm), encoded by k141_118_60 or k141_152_41 or k141_15_22 or k141_29_21.
- Lactose [extracellular space] <=> Lactose [periplasm]. Lactose transport via diffusion (extracellular to periplasm), encoded by k141_102_2 or k141_118_60 or k141_152_41 or k141_15_22 or k141_29_21.
- L-Leucine [extracellular space] <=> L-Leucine [periplasm]. L-leucine transport via diffusion (extracellular to periplasm), encoded by k141_102_2 or k141_118_60 or k141_152_41 or k141_15_22 or k141_29_21.
- Lipoate [extracellular space] <=> Lipoate [periplasm]. Lipoate transport via diffusion (extracellular to periplasm), encoded by k141_118_60 or k141_152_41 or k141_15_22 or k141_29_21.
- L-Lysine [extracellular space] <=> L-Lysine [periplasm]. L-lysine transport via diffusion (extracellular to periplasm), encoded by k141_102_2 or k141_118_60 or k141_152_41 or k141_15_22 or k141_29_21.
- L-Lyxose [extracellular space] <=> L-Lyxose [periplasm]. L-Lyxose transport via diffusion (extracellular to periplasm), encoded by k141_102_2 or k141_118_60 or k141_152_41 or k141_15_22 or k141_29_21.
- L-Lactate [extracellular space] <=> L-Lactate [periplasm]. L-lactate transport via diffusion (extracellular to periplasm), encoded by k141_102_2 or k141_118_60 or k141_152_41 or k141_15_22 or k141_29_21.
- D-Malate [extracellular space] <=> D-Malate [periplasm]. D-Malate transport via diffusion (extracellular to periplasm), encoded by k141_102_2 or k141_118_60 or k141_152_41 or k141_15_22 or k141_29_21.
- L-Malate [extracellular space] <=> L-Malate [periplasm]. Malate transport via diffusion (extracellular to periplasm), encoded by k141_102_2 or k141_118_60 or k141_152_41 or k141_15_22 or k141_29_21.
- D-Mannose 6-phosphate [extracellular space] <=> D-Mannose 6-phosphate [periplasm]. Mannose 6-phosphate transport via diffusion (extracellular to periplasm), encoded by k141_102_2 or k141_118_60 or k141_152_41 or k141_15_22 or k141_29_21.
- 2(alpha-D-Mannosyl)-D-glycerate [extracellular space] <=> 2(alpha-D-Mannosyl)-D-glycerate [periplasm]. 2-O-alpha-mannosyl-D-glycerate transport via diffusion (extracellular to periplasm), encoded by k141_102_2 or k141_118_60 or k141_152_41 or k141_15_22 or k141_29_21.
- D-Mannose [extracellular space] <=> D-Mannose [periplasm]. D-mannose transport via diffusion (extracellular to periplasm), encoded by k141_102_2 or k141_118_60 or k141_152_41 or k141_15_22 or k141_29_21.
- Melibiose [extracellular space] <=> Melibiose [periplasm]. Melibiose transport via diffusion (extracellular to periplasm), encoded by k141_102_2 or k141_118_60 or k141_152_41 or k141_15_22 or k141_29_21.
- Methanol [extracellular space] <=> Methanol [periplasm]. Methanol transport via diffusion (extracellular to periplasm), encoded by k141_118_60 or k141_152_41 or k141_15_22 or k141_29_21 (can also be spontaneous).
- D-Methionine [extracellular space] <=> D-Methionine [periplasm]. D-methionine transport via diffusion (extracellular to periplasm), encoded by k141_102_2 or k141_118_60 or k141_152_41 or k141_15_22 or k141_29_21.
- L-Methionine Sulfoxide [extracellular space] <=> L-Methionine Sulfoxide [periplasm]. L-methionine S-oxide diffusion (extracellular), encoded by k141_102_2 or k141_118_60 or k141_152_41 or k141_15_22 or k141_29_21.
- L-methionine-R-sulfoxide [extracellular space] <=> L-methionine-R-sulfoxide [periplasm]. L-methionine R-oxide diffusion (extracellular), encoded by k141_102_2 or k141_118_60 or k141_152_41 or k141_15_22 or k141_29_21.
- L-Methionine [extracellular space] <=> L-Methionine [periplasm]. L-methionine transport via diffusion (extracellular to periplasm), encoded by k141_102_2 or k141_118_60 or k141_152_41 or k141_15_22 or k141_29_21.
- Magnesium [extracellular space] <=> Magnesium [periplasm]. Magnesium (Mg+2) transport via diffusion (extracellular to periplasm), encoded by k141_102_2 or k141_118_60 or k141_152_41 or k141_15_22 or k141_29_21.
- S-Methyl-L-methionine [extracellular space] <=> S-Methyl-L-methionine [periplasm]. S-methyl-L-methionine transport via diffusion (extracellular to periplasm), encoded by k141_102_2 or k141_118_60 or k141_152_41 or k141_15_22 or k141_29_21.
- D-Mannitol [extracellular space] <=> D-Mannitol [periplasm]. Mannitol transport via diffusion (extracellular to periplasm), encoded by k141_102_2 or k141_118_60 or k141_152_41 or k141_15_22 or k141_29_21.
- Manganese [extracellular space] <=> Manganese [periplasm]. Manganese (Mn+2) transport via diffusion (extracellular to periplasm), encoded by k141_102_2 or k141_118_60 or k141_152_41 or k141_15_22 or k141_29_21.
- Molybdate [extracellular space] <=> Molybdate [periplasm]. Molybdate transport via diffusion (extracellular to periplasm), encoded by k141_102_2 or k141_118_60 or k141_152_41 or k141_15_22 or k141_29_21.
- Methanesulfonate [extracellular space] <=> Methanesulfonate [periplasm]. Methanesulfonate transport via diffusion (extracellular to periplasm), encoded by k141_102_2 or k141_118_60 or k141_152_41 or k141_15_22 or k141_29_21.
- Nitrous oxide [extracellular space] <=> Nitrous oxide [periplasm]. Nitrious oxide transport via diffusion (extracellular to periplasm), encoded by k141_102_2 or k141_118_60 or k141_152_41 or k141_15_22 or k141_29_21.
- Nicotinate [extracellular space] <=> Nicotinate [periplasm]. Nicotinic acid transport via diffusion (extracellular to periplasm), encoded by k141_102_2 or k141_118_60 or k141_152_41 or k141_15_22 or k141_29_21.
- Sodium [extracellular space] <=> Sodium [periplasm]. Sodium transport via diffusion (extracellular to periplasm), encoded by k141_102_2 or k141_118_60 or k141_152_41 or k141_15_22 or k141_29_21.
- Ammonium [extracellular space] <=> Ammonium [periplasm]. Ammonia transport via diffusion (extracellular to periplasm), encoded by k141_102_2 or k141_118_60 or k141_152_41 or k141_15_22 or k141_29_21 (can also be spontaneous).
- Nickel [extracellular space] <=> Nickel [periplasm]. Nickel transport via diffusion (extracellular to periplasm), encoded by k141_102_2 or k141_118_60 or k141_152_41 or k141_15_22 or k141_29_21.
- NMN [extracellular space] <=> NMN [periplasm]. NMN transport via diffusion (extracellular to periplasm), encoded by k141_102_2 or k141_118_60 or k141_152_41 or k141_15_22 or k141_29_21.
- Nitrite [extracellular space] <=> Nitrite [periplasm]. Nitrite transport via diffusion (extracellular to periplasm), encoded by k141_102_2 or k141_118_60 or k141_152_41 or k141_15_22 or k141_29_21.
- Nitrate [extracellular space] <=> Nitrate [periplasm]. Nitrate transport via diffusion (extracellular to periplasm), encoded by k141_102_2 or k141_118_60 or k141_152_41 or k141_15_22 or k141_29_21.
- Nitric oxide [extracellular space] <=> Nitric oxide [periplasm]. Nitric oxide transport via diffusion (extracellular to periplasm), encoded by k141_102_2 or k141_118_60 or k141_152_41 or k141_15_22 or k141_29_21.
- Superoxide anion [extracellular space] <=> Superoxide anion [periplasm]. Superoxide anion transport via diffusion (extracellular to periplasm), encoded by k141_102_2 or k141_118_60 or k141_152_41 or k141_15_22 or k141_29_21.
- O2 [extracellular space] <=> O2 [periplasm]. Oxygen transport via diffusion (extracellular to periplasm), encoded by k141_102_2 or k141_118_60 or k141_152_41 or k141_15_22 or k141_29_21 (can also be spontaneous).
- Oxaloacetate [extracellular space] <=> Oxaloacetate [periplasm]. Oxaloacetate transport via diffusion extracellular to periplasm (EC 5.3.2.2), encoded by k141_118_60 or k141_152_41 or k141_15_22 or k141_29_21.
- Octanoate (n-C8:0) [extracellular space] <=> Octanoate (n-C8:0) [periplasm]. Octanoate transport via diffusion (extracellular to periplasm), encoded by k141_102_2 or k141_118_60 or k141_152_41 or k141_15_22 or k141_29_21.
- Ornithine [extracellular space] <=> Ornithine [periplasm]. Ornithine transport via diffusion (extracellular to periplasm), encoded by k141_102_2 or k141_118_60 or k141_152_41 or k141_15_22 or k141_29_21.
- Orotate [extracellular space] <=> Orotate [periplasm]. Orotate transport via diffusion (extracellular to periplasm), encoded by k141_102_2 or k141_118_60 or k141_152_41 or k141_15_22 or k141_29_21.
- Phenylacetaldehyde [extracellular space] <=> Phenylacetaldehyde [periplasm]. Phenethylacetaldehyde transport via diffusion (extracellular to periplasm), encoded by k141_102_2 or k141_118_60 or k141_152_41 or k141_15_22 or k141_29_21.
- Phenethylamine [extracellular space] <=> Phenethylamine [periplasm]. Phenethylamine transport via diffusion (extracellular to periplasm), encoded by k141_102_2 or k141_118_60 or k141_152_41 or k141_15_22 or k141_29_21.
- Phosphoenolpyruvate [extracellular space] <=> Phosphoenolpyruvate [periplasm]. Phosphoenolpyruvate transport via diffusion extracellular to periplasm, encoded by k141_118_60 or k141_152_41 or k141_15_22 or k141_29_21.
- L-Phenylalanine [extracellular space] <=> L-Phenylalanine [periplasm]. L-phenylalanine transport via diffusion (extracellular to periplasm), encoded by k141_102_2 or k141_118_60 or k141_152_41 or k141_15_22 or k141_29_21.
- Phosphate [extracellular space] <=> Phosphate [periplasm]. Phosphate transport via diffusion (extracellular to periplasm), encoded by k141_102_2 or k141_118_60 or k141_152_41 or k141_15_22 or k141_29_21.
- (R)-Pantothenate [extracellular space] <=> (R)-Pantothenate [periplasm]. Pantothenate transport via diffusion (extracellular to periplasm), encoded by k141_102_2 or k141_118_60 or k141_152_41 or k141_15_22 or k141_29_21.
- Propanal [extracellular space] <=> Propanal [periplasm]. Propanal transport via diffusion (extracellular to periplasm), encoded by k141_102_2 or k141_118_60 or k141_152_41 or k141_15_22 or k141_29_21.
- Propionate (n-C3:0) [extracellular space] <=> Propionate (n-C3:0) [periplasm]. Propionate transport via diffusion, encoded by k141_102_2 or k141_118_60 or k141_152_41 or k141_15_22 or k141_29_21.
- Phenylpropanoate [extracellular space] <=> Phenylpropanoate [periplasm]. 3-phenylpropionate transport via diffusion (extracellular to periplasm), encoded by k141_102_2 or k141_118_60 or k141_152_41 or k141_15_22 or k141_29_21.
- Phosphonate [extracellular space] <=> Phosphonate [periplasm]. Phosphonate transport via diffusion (extracellular to periplasm), encoded by k141_102_2 or k141_118_60 or k141_152_41 or k141_15_22 or k141_29_21.
- L-Prolinylglycine [extracellular space] <=> L-Prolinylglycine [periplasm]. L-Prolinylglycine transport via diffusion (extracellular to periplasm), encoded by k141_102_2 or k141_118_60 or k141_152_41 or k141_15_22 or k141_29_21.
- L-Proline [extracellular space] <=> L-Proline [periplasm]. L-proline transport via diffusion (extracellular to periplasm), encoded by k141_102_2 or k141_118_60 or k141_152_41 or k141_15_22 or k141_29_21.
- Psicoselysine [extracellular space] <=> Psicoselysine [periplasm]. Psicoselysine transporter via diffusion (extracellular), encoded by k141_102_2 or k141_118_60 or k141_152_41 or k141_15_22 or k141_29_21.
- O-Phospho-L-serine [extracellular space] <=> O-Phospho-L-serine [periplasm]. Phospho-L-serine transport via diffusion (extracellular to periplasm), encoded by k141_102_2 or k141_118_60 or k141_152_41 or k141_15_22 or k141_29_21.
- Pseudouridine [extracellular space] <=> Pseudouridine [periplasm]. Pseudouridine transport via diffusion (extracellular to periplasm), encoded by k141_118_60 or k141_152_41 or k141_15_22 or k141_29_21.
- Putrescine [extracellular space] <=> Putrescine [periplasm]. Putrescine transport via diffusion (extracellular to periplasm), encoded by k141_102_2 or k141_118_60 or k141_152_41 or k141_15_22 or k141_29_21.
- Pyridoxamine [extracellular space] <=> Pyridoxamine [periplasm]. Pyridoxamine transport via diffusion (extracellular), encoded by k141_118_60 or k141_152_41 or k141_15_22 or k141_29_21.
- Pyridoxine [extracellular space] <=> Pyridoxine [periplasm]. Pyridoxine transport via diffusion (extracellular), encoded by k141_118_60 or k141_152_41 or k141_15_22 or k141_29_21.
- Pyridoxal [extracellular space] <=> Pyridoxal [periplasm]. Pyridoxal transport via diffusion (extracellular), encoded by k141_118_60 or k141_152_41 or k141_15_22 or k141_29_21.
- Pyruvate [extracellular space] <=> Pyruvate [periplasm]. Pyruvate transport via diffusion (extracellular to periplasm), encoded by k141_102_2 or k141_118_60 or k141_152_41 or k141_15_22 or k141_29_21.
- Quinate [extracellular space] <=> Quinate [periplasm]. Quinate transport via diffusion (extracellular to periplasm), encoded by k141_118_60 or k141_152_41 or k141_15_22 or k141_29_21.
- Alpha-D-Ribose 5-phosphate [extracellular space] <=> Alpha-D-Ribose 5-phosphate [periplasm]. Ribose 5-phosphate transport via diffusion (extracellular to periplasm), encoded by k141_102_2 or k141_118_60 or k141_152_41 or k141_15_22 or k141_29_21.
- Raffinose [extracellular space] <=> Raffinose [periplasm]. Raffinose transport transport via diffusion extracellular to periplasm, encoded by k141_118_60 or k141_152_41 or k141_15_22 or k141_29_21.
- D-Ribose [extracellular space] <=> D-Ribose [periplasm]. Ribose transport via diffusion (extracellular to periplasm), encoded by k141_102_2 or k141_118_60 or k141_152_41 or k141_15_22 or k141_29_21.
- L-Rhamnose [extracellular space] <=> L-Rhamnose [periplasm]. L-rhamnose transport via diffusion (extracellular to periplasm), encoded by k141_102_2 or k141_118_60 or k141_152_41 or k141_15_22 or k141_29_21.
- D-Sorbitol [extracellular space] <=> D-Sorbitol [periplasm]. D-sorbitol transport via diffusion (extracellular to periplasm), encoded by k141_102_2 or k141_118_60 or k141_152_41 or k141_15_22 or k141_29_21.
- Selenate [extracellular space] <=> Selenate [periplasm]. Selenate transport via diffusion (extracellular to periplasm), encoded by k141_118_60 or k141_152_41 or k141_15_22 or k141_29_21.
- L-Serine [extracellular space] <=> L-Serine [periplasm]. L-serine transport via diffusion (extracellular to periplasm), encoded by k141_102_2 or k141_118_60 or k141_152_41 or k141_15_22 or k141_29_21.
- Shikimate [extracellular space] <=> Shikimate [periplasm]. Shikimate transport via diffusion (extracellular to periplasm), encoded by k141_102_2 or k141_118_60 or k141_152_41 or k141_15_22 or k141_29_21.
- Selenite [extracellular space] <=> Selenite [periplasm]. Selenite transport via diffusion (extracellular to periplasm), encoded by k141_118_60 or k141_152_41 or k141_15_22 or k141_29_21.
- Sulfite [extracellular space] <=> Sulfite [periplasm]. Sulfite transport via diffusion (extracellular to periplasm), encoded by k141_102_2 or k141_118_60 or k141_152_41 or k141_15_22 or k141_29_21.
- Sulfate [extracellular space] <=> Sulfate [periplasm]. Sulfate transport via diffusion (extracellular to periplasm), encoded by k141_102_2 or k141_118_60 or k141_152_41 or k141_15_22 or k141_29_21.
- Spermidine [extracellular space] <=> Spermidine [periplasm]. Spermidine transport via diffusion (extracellular to periplasm), encoded by k141_102_2 or k141_118_60 or k141_152_41 or k141_15_22 or k141_29_21.
- Succinate [extracellular space] <=> Succinate [periplasm]. Succinate transport via diffusion (extracellular to periplasm), encoded by k141_102_2 or k141_118_60 or k141_152_41 or k141_15_22 or k141_29_21.
- Sucrose [extracellular space] <=> Sucrose [periplasm]. Sucrose transport transport via diffusion (extracellular to periplasm), encoded by k141_118_60 or k141_152_41 or k141_15_22 or k141_29_21.
- Sucrose [periplasm] => Sucrose [cytosol]. Sucrose transport via permease, encoded by k141_89_26.
- Sulfoacetate [extracellular space] <=> Sulfoacetate [periplasm]. Sulfoaceate transport via diffusion (extracellular to periplasm), encoded by k141_102_2 or k141_118_60 or k141_152_41 or k141_15_22 or k141_29_21.
- D-Tagatose [extracellular space] <=> D-Tagatose [periplasm]. D Tagatose transport via diffusion extracellular to periplasm, encoded by k141_118_60 or k141_152_41 or k141_15_22 or k141_29_21.
- D-tartrate [extracellular space] <=> D-tartrate [periplasm]. D-tartrate transport via diffusion (extracellular to periplasm), encoded by k141_118_60 or k141_152_41 or k141_15_22 or k141_29_21.
- L-tartrate [extracellular space] <=> L-tartrate [periplasm]. Tartrate transport via diffusion (extracellular to periplasm), encoded by k141_102_2 or k141_118_60 or k141_152_41 or k141_15_22 or k141_29_21.
- Taurine [extracellular space] <=> Taurine [periplasm]. Taurine transport via diffusion (extracellular to periplasm), encoded by k141_102_2 or k141_118_60 or k141_152_41 or k141_15_22 or k141_29_21.
- Thiocyanate [extracellular space] <=> Thiocyanate [periplasm]. Thiocyanate transport via diffusion (extracellular to periplasm), encoded by k141_102_2 or k141_118_60 or k141_152_41 or k141_15_22 or k141_29_21.
- Tetrathionate [extracellular space] <=> Tetrathionate [periplasm]. Tetrathionate transport via diffusion extracellular to periplasm, encoded by k141_118_60 or k141_152_41 or k141_15_22 or k141_29_21.
- Thymidine [extracellular space] <=> Thymidine [periplasm]. Thymidine transport via diffusion (extracellular to periplasm), encoded by k141_102_2 or k141_118_60 or k141_152_41 or k141_15_22 or k141_29_21.
- Thiamin [extracellular space] <=> Thiamin [periplasm]. Thiamine transport via diffusion (extracellular to periplasm), encoded by k141_102_2 or k141_118_60 or k141_152_41 or k141_15_22 or k141_29_21.
- L-Threonine O-3-phosphate [extracellular space] <=> L-Threonine O-3-phosphate [periplasm]. Phospho-L-threonine transport via diffusion (extracellular to periplasm), encoded by k141_102_2 or k141_118_60 or k141_152_41 or k141_15_22 or k141_29_21.
- L-Threonine [extracellular space] <=> L-Threonine [periplasm]. L-threonine transport via diffusion (extracellular to periplasm), encoded by k141_102_2 or k141_118_60 or k141_152_41 or k141_15_22 or k141_29_21.
- Thymine [extracellular space] <=> Thymine [periplasm]. Thymine transport via diffusion (extracellular to periplasm), encoded by k141_102_2 or k141_118_60 or k141_152_41 or k141_15_22 or k141_29_21.
- Trimethylamine N-oxide [extracellular space] <=> Trimethylamine N-oxide [periplasm]. Trimethylamine N-oxide transport via diffusion (extracellular to periplasm), encoded by k141_102_2 or k141_118_60 or k141_152_41 or k141_15_22 or k141_29_21.
- Trimethylamine [extracellular space] <=> Trimethylamine [periplasm]. Trimethylamine transport via diffusion (extracellular to periplasm), encoded by k141_102_2 or k141_118_60 or k141_152_41 or k141_15_22 or k141_29_21.
- Trehalose [extracellular space] <=> Trehalose [periplasm]. Trehalose transport via diffusion (extracellular to periplasm), encoded by k141_102_2 or k141_118_60 or k141_152_41 or k141_15_22 or k141_29_21.
- L-Tryptophan [extracellular space] <=> L-Tryptophan [periplasm]. L-tryptophan transport via diffusion (extracellular to periplasm), encoded by k141_102_2 or k141_118_60 or k141_152_41 or k141_15_22 or k141_29_21.
- Thiosulfate [extracellular space] <=> Thiosulfate [periplasm]. Thiosulfate transport via diffusion (extracellular to periplasm), encoded by k141_102_2 or k141_118_60 or k141_152_41 or k141_15_22 or k141_29_21.
- Tetracycline [extracellular space] <=> Tetracycline [periplasm]. Tetracycline transport via diffusion (extracellular to periplasm), encoded by k141_118_60 or k141_152_41 or k141_15_22 or k141_29_21.
- Tyramine [extracellular space] <=> Tyramine [periplasm]. Tyramine transport via diffusion (extracellular to periplasm), encoded by k141_102_2 or k141_118_60 or k141_152_41 or k141_15_22 or k141_29_21.
- Phosphotyrosine [extracellular space] <=> Phosphotyrosine [periplasm]. Phopho-L-tyrosine transport via diffusion (extracellular to periplasm), encoded by k141_102_2 or k141_118_60 or k141_152_41 or k141_15_22 or k141_29_21.
- L-Tyrosine [extracellular space] <=> L-Tyrosine [periplasm]. L-tyrosine transport via diffusion (extracellular to periplasm), encoded by k141_102_2 or k141_118_60 or k141_152_41 or k141_15_22 or k141_29_21.
- UDP-N-acetyl-D-glucosamine [extracellular space] <=> UDP-N-acetyl-D-glucosamine [periplasm]. UDP-N-acetyl-D-glucosamine transport via diffusion (extracellular to periplasm), encoded by k141_102_2 or k141_118_60 or k141_152_41 or k141_15_22 or k141_29_21.
- UDP-N-acetyl-D-galactosamine [extracellular space] <=> UDP-N-acetyl-D-galactosamine [periplasm]. UDP-N-acetyl-D-galactosamine transport via diffusion (extracellular to periplasm), encoded by k141_102_2 or k141_118_60 or k141_152_41 or k141_15_22 or k141_29_21.
- UDPgalactose [extracellular space] <=> UDPgalactose [periplasm]. UDPgalactose transport via diffusion (extracellular to periplasm), encoded by k141_102_2 or k141_118_60 or k141_152_41 or k141_15_22 or k141_29_21.
- UDP-D-glucuronate [extracellular space] <=> UDP-D-glucuronate [periplasm]. UDP-D-glucuronate transport via diffusion (extracellular to periplasm), encoded by k141_102_2 or k141_118_60 or k141_152_41 or k141_15_22 or k141_29_21.
- UDPglucose [extracellular space] <=> UDPglucose [periplasm]. UDPglucose transport via diffusion (extracellular to periplasm), encoded by k141_102_2 or k141_118_60 or k141_152_41 or k141_15_22 or k141_29_21.
- UMP [extracellular space] <=> UMP [periplasm]. UMP transport via diffusion (extracellular to periplasm), encoded by k141_102_2 or k141_118_60 or k141_152_41 or k141_15_22 or k141_29_21.
- Urate [extracellular space] <=> Urate [periplasm]. Uric acid transport, encoded by k141_118_60 or k141_152_41 or k141_15_22 or k141_29_21.
- Uracil [extracellular space] <=> Uracil [periplasm]. Uracil transport via diffusion (extracellular to periplasm), encoded by k141_102_2 or k141_118_60 or k141_152_41 or k141_15_22 or k141_29_21.
- Urea [extracellular space] <=> Urea [periplasm]. Urea transport via diffusion (extracellular to periplasm), encoded by k141_102_2 or k141_118_60 or k141_152_41 or k141_15_22 or k141_29_21.
- L-Valine [extracellular space] <=> L-Valine [periplasm]. L-valine transport via diffusion (extracellular to periplasm), encoded by k141_102_2 or k141_118_60 or k141_152_41 or k141_15_22 or k141_29_21.
- Xanthine [extracellular space] <=> Xanthine [periplasm]. Xanthine transport via diffusion (extracellular to periplasm), encoded by k141_102_2 or k141_118_60 or k141_152_41 or k141_15_22 or k141_29_21.
- Xanthosine 5'-phosphate [extracellular space] <=> Xanthosine 5'-phosphate [periplasm]. XMP transport via diffusion (extracellular to periplasm), encoded by k141_102_2 or k141_118_60 or k141_152_41 or k141_15_22 or k141_29_21.
- Xanthosine [extracellular space] <=> Xanthosine [periplasm]. Xanthosine transport via diffusion (extracellular to periplasm), encoded by k141_102_2 or k141_118_60 or k141_152_41 or k141_15_22 or k141_29_21.
- L-Xylulose [extracellular space] <=> L-Xylulose [periplasm]. L-xylulose transport via diffusion (extracellular to periplasm), encoded by k141_102_2 or k141_118_60 or k141_152_41 or k141_15_22 or k141_29_21.
- D-Xylose [extracellular space] <=> D-Xylose [periplasm]. D-xylose transport via diffusion (extracellular to periplasm), encoded by k141_102_2 or k141_118_60 or k141_152_41 or k141_15_22 or k141_29_21.
- Zinc [extracellular space] <=> Zinc [periplasm]. Zinc (Zn+2) transport via diffusion (extracellular to periplasm), encoded by k141_102_2 or k141_118_60 or k141_152_41 or k141_15_22 or k141_29_21.